# Porphyrin metabolism - Actinobacillus pleuropneumoniae JL03 (serotype 3)
KEGG pathway apj00860
Organism: Actinobacillus pleuropneumoniae JL03 (serotype 3) (Prokaryotes > Bacteria > other Gammaproteobacteria > Actinobacillus)
Derived from the reference map by orthology, which does not show that the pathway is active here.
Class: Metabolism > Metabolism of cofactors and vitamins

Porphyrins are a group of chemical compounds with the backbone ring structure consisting of four linked pyrrole units. Metal complexes of porphyrins, as well as those of corrinoids with the one-carbon shorter ring structure, play important biological roles. They include iron-containing heme, magnesium-containing chlorophyll, nickel-containing coenzyme F430 and cobalt-containing cobamide (such as vitamin B12 coenzyme) as shown in this map.

## Heme biosynthesis, plants and bacteria, glutamate => heme (module M00121, complete in this genome)
(1) L-Glutamate => L-Glutamyl-tRNA(Glu). tRNA(Glu) + L-Glutamate + ATP <=> L-Glutamyl-tRNA(Glu) + Diphosphate + AMP (R05578, EC 6.1.1.17). Catalysed by glutamyl-tRNA synthetase: gltX (APJL_1286).
(2) L-Glutamyl-tRNA(Glu) => (S)-4-Amino-5-oxopentanoate. L-Glutamyl-tRNA(Glu) + NADPH + H+ <=> (S)-4-Amino-5-oxopentanoate + tRNA(Glu) + NADP+ (R04109, EC 1.2.1.70). Catalysed by glutamyl-tRNA reductase: hemA (APJL_0425).
(3) (S)-4-Amino-5-oxopentanoate => 5-Aminolevulinate. 5-Aminolevulinate <=> (S)-4-Amino-5-oxopentanoate (R02272, EC 5.4.3.8). Catalysed by glutamate-1-semialdehyde 2,1-aminomutase: hemL (APJL_1583).
(4) 5-Aminolevulinate => Porphobilinogen. 2 5-Aminolevulinate <=> Porphobilinogen + 2 H2O (R00036, EC 4.2.1.24). Catalysed by porphobilinogen synthase: hemB (APJL_2036).
(5) Porphobilinogen => Hydroxymethylbilane. 4 Porphobilinogen + H2O <=> Hydroxymethylbilane + 4 Ammonia (R00084, EC 2.5.1.61). Catalysed by hydroxymethylbilane synthase: hemC (APJL_1028).
(6) Hydroxymethylbilane => Uroporphyrinogen III. Hydroxymethylbilane <=> Uroporphyrinogen III + H2O (R03165, EC 4.2.1.75). Catalysed by uroporphyrinogen-III synthase: hemD (APJL_1027).
(7) Uroporphyrinogen III => Coproporphyrinogen III. Uroporphyrinogen III <=> Coproporphyrinogen III + 4 CO2 (R03197, EC 4.1.1.37). Catalysed by uroporphyrinogen decarboxylase: hemE (APJL_0113).
(8) Coproporphyrinogen III => Protoporphyrinogen IX. Coproporphyrinogen III + 2 S-Adenosyl-L-methionine <=> Protoporphyrinogen IX + 2 CO2 + 2 L-Methionine + 2 5'-Deoxyadenosine (R06895, EC 1.3.98.3). Catalysed by oxygen-independent coproporphyrinogen III oxidase: hemN (APJL_0982).
(9) Protoporphyrinogen IX => Protoporphyrin. Protoporphyrinogen IX + 3 Quinone <=> Protoporphyrin + 3 Hydroquinone (R09489, EC 1.3.5.3). Catalysed by menaquinone-dependent protoporphyrinogen oxidase: APJL_1624.
(10) Protoporphyrin => Heme. Protoporphyrin + Fe2+ <=> Heme + 2 H+ (R00310, EC 4.98.1.1). Catalysed by protoporphyrin/coproporphyrin ferrochelatase: hemH (APJL_1983).

## Siroheme biosynthesis, glutamyl-tRNA => siroheme (module M00846, complete in this genome)
(1) L-Glutamyl-tRNA(Glu) => (S)-4-Amino-5-oxopentanoate. Reaction R04109 (hemA), as in step 2 of module M00121.
(2) (S)-4-Amino-5-oxopentanoate => 5-Aminolevulinate. Reaction R02272 (hemL), as in step 3 of module M00121.
(3) 5-Aminolevulinate => Porphobilinogen. Reaction R00036 (hemB), as in step 4 of module M00121.
(4) Porphobilinogen => Hydroxymethylbilane. Reaction R00084 (hemC), as in step 5 of module M00121.
(5) Hydroxymethylbilane => Uroporphyrinogen III. Reaction R03165 (hemD), as in step 6 of module M00121.
(6) Uroporphyrinogen III => Precorrin 2. 2 S-Adenosyl-L-methionine + Uroporphyrinogen III <=> 2 S-Adenosyl-L-homocysteine + Precorrin 2 (R03194, EC 2.1.1.107). Catalysed by uroporphyrin-III C-methyltransferase / precorrin-2 dehydrogenase / sirohydrochlorin ferrochelatase: cysG (APJL_1886); uroporphyrin-III C-methyltransferase: hemX (APJL_1026).
(7) Precorrin 2 => Sirohydrochlorin. Precorrin 2 + NAD+ <=> Sirohydrochlorin + NADH + H+ (R03947, EC 1.3.1.76). Catalysed by uroporphyrin-III C-methyltransferase / precorrin-2 dehydrogenase / sirohydrochlorin ferrochelatase: cysG.
(8) Sirohydrochlorin => Siroheme. Siroheme + 2 H+ <=> Fe2+ + Sirohydrochlorin (R02864, EC 4.99.1.4). Catalysed by uroporphyrin-III C-methyltransferase / precorrin-2 dehydrogenase / sirohydrochlorin ferrochelatase: cysG.

## Further reactions
  Coproporphyrin III => Fe-coproporphyrin III. Fe-coproporphyrin III + 2 H+ <=> Coproporphyrin III + Fe2+ (R11329, EC 4.99.1.9). Catalysed by protoporphyrin/coproporphyrin ferrochelatase: hemH.
  Uroporphyrinogen I => Coproporphyrinogen I. Uroporphyrinogen I <=> Coproporphyrinogen I + 4 CO2 (R04972, EC 4.1.1.37). Catalysed by uroporphyrinogen decarboxylase: hemE.
  Heme => Biliverdin-IX-delta + Fe2+. Heme + 3 Reduced acceptor + 3 Oxygen <=> Biliverdin-IX-delta + CO + Fe2+ + 3 Acceptor + 3 H2O (R11816, EC 1.14.99.58). Catalysed by heme oxygenase (biliverdin-IX-beta and delta-forming): hugZ (APJL_1066).
  Heme => Biliverdin-IX-beta + Fe2+. Heme + 3 Reduced acceptor + 3 Oxygen <=> Biliverdin-IX-beta + CO + Fe2+ + 3 Acceptor + 3 H2O (R11817, EC 1.14.99.58). Catalysed by heme oxygenase (biliverdin-IX-beta and delta-forming): hugZ.

## Modules complete in this genome
  Heme biosynthesis, plants and bacteria, glutamate => heme (M00121)
  Siroheme biosynthesis, glutamyl-tRNA => siroheme (M00846)
